Reactions with no subsystem in an organism or community that the file does not name (part 3 of 6)
Subsystem of bin_003 (David-Lee86/min-com-choc), a genome-scale metabolic model of an organism or community that the file does not name. It holds 1101 reactions and 867 genes.

- 2-(glutathion-S-yl)-hydroquinone + glutathione -> hydroquinone + glutathione disulfide in the cytosol. RXN-18402, encoded by (bin_003_contig13_107463_108437_-) or (bin_003_contig11_55886_56827_-).
- glutathione + 2,2-dichloroacetate -> S-(2-chlorocarboxymethyl)-glutathione + chloride + H+ in the cytosol. RXN-19611, encoded by (bin_003_contig13_275436_276056_-) or (bin_003_contig7_159710_160321_+) or (bin_003_contig13_107463_108437_-) or (bin_003_contig12_7809_8417_+) or (bin_003_contig9_207294_207935_-) or (bin_003_contig5_295213_295896_-).
- S-(2-chlorocarboxymethyl)-glutathione + H2O -> glyoxylate + glutathione + chloride + H+ in the cytosol. RXN-19612, no gene assigned.
- 6-(glutathion-S-yl)-2-methylhydroquinone + glutathione -> toluquinol + glutathione disulfide in the cytosol. RXN0-7010, encoded by (bin_003_contig13_107463_108437_-) or (bin_003_contig11_55886_56827_-).
- 2,3,5,6-tetrachlorohydroquinone + glutathione + H+ -> 2,3,5-trichloro-6-(glutathion-S-yl)-hydroquinone + chloride in the cytosol. RXN-18405, encoded by (bin_003_contig13_275436_276056_-) or (bin_003_contig7_159710_160321_+) or (bin_003_contig13_107463_108437_-) or (bin_003_contig12_7809_8417_+) or (bin_003_contig9_207294_207935_-) or (bin_003_contig5_295213_295896_-).
- 2 glutathione + an organic hydroperoxide -> glutathione disulfide + H2O + an alcohol in the cytosol. RXN-20693, encoded by (bin_003_contig9_90681_91244_-) or (bin_003_contig1_163210_163677_-) or (bin_003_contig3_15661_16164_+).
- H+ + sulfite <-> hydrogensulfite in the cytosol. RXN-8315, no gene assigned.
- 3-(N-morpholino)propanesulfonate + FMNH2 + dioxygen -> 3-(N-morpholino)propanal + sulfite + H2O + FMN + 2 H+ in the cytosol. RXN-15341, encoded by (bin_003_contig12_351284_352429_+) or (bin_003_contig1_234565_235653_-).
- 1-butanesulfonate + dioxygen + FMNH2 -> 1-butanal + sulfite + H2O + FMN + 2 H+ in the cytosol. FMN-dependent monooxygenase (taurine), encoded by (bin_003_contig12_351284_352429_+) or (bin_003_contig1_234565_235653_-).
- 2-oxovalerate + H+ <-> 1-butanal + CO2 in the cytosol. RXN-14985, encoded by bin_003_contig1_240428_242083_+.
- 2-oxo-3-sulfanylpropanoate + a [3-mercaptopyruvate sulfurtransferase]-L-cysteine -> a [3-mercaptopyruvate sulfurtransferase]-S-sulfanyl-L-cysteine + pyruvate in the cytosol. RXN-18702, no gene assigned.
- a phosphatidylethanolamine + lipid A 1-(2-aminoethyl diphosphate) (E. coli) + H+ -> a 1,2-diacyl-sn-glycerol + lipid A 1,4'-bis(2-aminoethyl diphosphate) (E. coli) in the cytosol. RXN-16284, encoded by (bin_003_contig12_20087_21724_+) or (bin_003_contig7_118475_120166_-).
- a phosphatidylglycerol + an osmoregulated periplasmic glucan <-> an osmoregulated periplasmic glucan with phosphoglycerol substituent + a 1,2-diacyl-sn-glycerol + H+ in the cytosol. oligosaccharide glycerophosphotransferase, encoded by (bin_003_contig5_47903_49555_+) or (bin_003_contig5_47265_47828_+).
- ATP + a 1,2-diacyl-sn-glycerol -> H+ + a phosphatidate + ADP in the cytosol. 1,2-diacylglycerol kinase (ambiguous), encoded by bin_003_contig5_330313_330744_-.
- a CDP-diacylglycerol + H2O <-> a phosphatidate + CMP + 2 H+ in the cytosol. CDP diacylglycerol hydrolase, encoded by bin_003_contig8_11045_11803_+.
- a phosphatidylethanolamine + lipid A (E. coli) + H+ -> a 1,2-diacyl-sn-glycerol + lipid A 1-(2-aminoethyl diphosphate) (E. coli) in the cytosol. RXN-16283, encoded by (bin_003_contig12_20087_21724_+) or (bin_003_contig7_118475_120166_-).
- a phosphatidylethanolamine + lipid A-core oligosaccharide (E. coli K-12 core type) + H+ -> a 1,2-diacyl-sn-glycerol + lipid A-core oligosaccharide pyrophosphoethanolamine in the cytosol. RXN-14379, encoded by (bin_003_contig12_20087_21724_+) or (bin_003_contig7_118475_120166_-).
- a phosphatidylethanolamine + lipid A (E. coli) + H+ -> a 1,2-diacyl-sn-glycerol + lipid A 4'-(2-aminoethyl diphosphate) (E. coli) in the cytosol. RXN-16282, encoded by (bin_003_contig12_20087_21724_+) or (bin_003_contig7_118475_120166_-).
- a phosphatidylethanolamine + α-D-Kdo-(2→4)-α-D-Kdo-(2→6)-dephospho-lipid A (H. pylori) -> α-D-Kdo-(2→4)-α-D-Kdo-(2→6)-1-PEtN-lipid A (H. pylori) + a 1,2-diacyl-sn-glycerol in the cytosol. RXN2DNV-9, encoded by (bin_003_contig12_20087_21724_+) or (bin_003_contig7_118475_120166_-).
- a phosphatidylethanolamine + α-D-Kdo-(2→4)-α-D-Kdo-(2→6)-lipid A (E. coli) -> a 1,2-diacyl-sn-glycerol + 7-O-[2-aminoethoxy(hydroxy)phosphoryl]-α-D-Kdo-(2→4)-α-D-Kdo-(2→6)-lipid A in the cytosol. RXN-16286, encoded by (bin_003_contig12_20087_21724_+) or (bin_003_contig7_118475_120166_-).
- a phosphatidylethanolamine + α-Kdo-(2->4)-α-Kdo-(2->6)-lipid IVA (E. coli) -> a 1,2-diacyl-sn-glycerol + 7-O-[2-aminoethoxy(hydroxy)phosphoryl]-α-D-Kdo-(2→4)-α-D-Kdo-(2→6)-lipid IVA in the cytosol. RXN0-4581, encoded by (bin_003_contig12_20087_21724_+) or (bin_003_contig7_118475_120166_-).
- a phosphatidylethanolamine + lipid A-core oligosaccharide (E. coli K-12 core type) -> a 1,2-diacyl-sn-glycerol + lipid A-core oligosaccharide phosphoethanolamine (KdoII) in the cytosol. RXN-22561, encoded by (bin_003_contig12_20087_21724_+) or (bin_003_contig7_118475_120166_-).
- an [L-cysteine desulfurase]-S-sulfanyl-L-cysteine + a [bis(guanylyl molybdopterin) cofactor chaperone]-L-cysteine -> an [L-cysteine desulfurase]-L-cysteine + a [bis(guanylyl molybdopterin) cofactor chaperone]-S-sulfanyl-L-cysteine in the cytosol. RXN-21565, no gene assigned.
- an [L-cysteine desulfurase]-S-sulfanyl-L-cysteine + a [molybdopterin synthase sulfurtransferase]-L-cysteine -> an [L-cysteine desulfurase]-L-cysteine + a [molybdopterin synthase sulfurtransferase]-S-sulfanyl-L-cysteine in the cytosol. RXN-22697, no gene assigned.
- an [L-cysteine desulfurase]-S-sulfanyl-L-cysteine + a [TusA]-L-cysteine -> an [L-cysteine desulfurase]-L-cysteine + a [TusA sulfur-carrier protein]-S-sulfanyl-L-cysteine in the cytosol. aldose 1-epimerase, no gene assigned.
- a sulfurated + hydrogen cyanide -> an unsulfurated + thiocyanate + H+ in the cytosol. RXN0-6359, encoded by (bin_003_contig1_105355_106197_-) or (bin_003_contig11_138133_138471_+) or (bin_003_contig2_77864_78295_+).
- thiocyanate <-> isothiocyanate in the cytosol. RXN-18232, no gene assigned.
- 2 S-adenosyl-L-methionine + a sulfurated + dethiobiotin + 2 a reduced [2Fe-2S] ferredoxin -> an unsulfurated + biotin + 2 5'-deoxyadenosine + 2 L-methionine + 2 an oxidized [2Fe-2S] ferredoxin in the cytosol. bioB, encoded by bin_003_contig10_98193_99224_-.
- biotin + ATP + H+ -> biotinyl-5'-adenylate + diphosphate in the cytosol. RXN0-7192, no gene assigned.
- a [biotin carboxyl-carrier protein]-L-lysine + biotinyl-5'-adenylate -> a [biotin carboxyl-carrier protein]-N6-biotinyl-L-lysine + AMP + 2 H+ in the cytosol. RXN-22002, no gene assigned.
- an L-cysteine-S-conjugate <-> a thiol + 2-aminoprop-2-enoate in the cytosol. RXN-15582, no gene assigned.
- (3R)-3-hydroxy-D-aspartate <-> oxaloacetate + ammonium in the cytosol. D-threo-3-hydroxyaspartate dehydratase, encoded by bin_003_contig2_38329_39474_-.
- (S)-malate + a menaquinone <-> oxaloacetate + a menaquinol in the cytosol. RXNI-3, encoded by (bin_003_contig11_26264_26668_-) or (bin_003_contig11_25059_26183_-).
- 2 a menaquinol [cytosol] + 4 H+ [cytosol] + dioxygen [cytosol] -> 2 a menaquinone [cytosol] + 4 H+ [extracellular] + 2 H2O [cytosol]. cytochrome aa3-600 oxidase, encoded by (bin_003_contig6_45098_46102_+) or (bin_003_contig10_132314_133885_-) or (bin_003_contig10_131163_132302_-) or (bin_003_contig6_43680_45095_+).
- a menaquinone [cytosol] + 2 H+ [extracellular] + 2 e- [cytosol] -> a menaquinol [cytosol]. TRANS-RXN0-234, no gene assigned.
- a menaquinone + NADPH + H+ -> a menaquinol + NADP+ in the cytosol. NADPH dehydrogenase (quinone), encoded by (bin_003_contig13_206905_207273_-) or (bin_003_contig13_206693_206917_-).
- a menaquinone + 2 H+ + 2 e- -> a menaquinol in the cytosol. TRANS-RXN0-234, no gene assigned.
- (S)-dihydroorotate + a menaquinone -> orotate + a menaquinol in the cytosol. RXN0-6554, encoded by bin_003_contig12_344029_345039_-.
- orotate + 2 H+ + 2 e- -> (S)-dihydroorotate in the cytosol. RXN0-6490, no gene assigned.
- a ubiquinone + (S)-dihydroorotate -> a ubiquinol + orotate in the cytosol. dihydroorotate dehydrogenase, encoded by bin_003_contig12_344029_345039_-.
- 2 a ubiquinol [cytosol] + dioxygen [cytosol] + 8 H+ [cytosol] -> 2 a ubiquinone [cytosol] + 8 H+ [extracellular] + 2 H2O [cytosol]. RXN-21817, encoded by (bin_003_contig10_332212_333138_+) or (bin_003_contig10_330226_331152_+) or (bin_003_contig10_333138_333752_+) or (bin_003_contig10_331157_332209_+) or (bin_003_contig10_333752_334081_+).
- a ubiquinone [cytosol] + 2 H+ [extracellular] + 2 e- [cytosol] -> a ubiquinol [cytosol]. RXN0-5244, no gene assigned.
- D-proline + a ubiquinone -> 1-pyrroline-2-carboxylate + a ubiquinol + H+ in the cytosol. RXN-11196, encoded by bin_003_contig3_125275_126576_-.
- a ubiquinone + 2 H+ + 2 e- -> a ubiquinol in the cytosol. RXN0-5244, no gene assigned.
- a menaquinone [cytosol] + 2 H+ [cytosol] + formate [extracellular] -> a menaquinol [cytosol] + CO2 [extracellular] + H+ [extracellular]. formate dehydrogenase (menaquinone), encoded by (bin_003_contig7_157115_158014_+) or (bin_003_contig7_154693_157104_+) or (bin_003_contig7_154057_154644_+) or (bin_003_contig7_158011_158655_+).
- glycolyl-CoA + H2O + oxaloacetate -> 1,2-dihydroxypropane-1,2,3-tricarboxylate + coenzyme A + H+ in the cytosol. citrate synthase, encoded by bin_003_contig10_144802_146085_+.
- oxaloacetate + 2 H+ + 2 e- -> (S)-malate in the cytosol. RXN-16329, no gene assigned.
- (S)-malate + NAD+ -> pyruvate + CO2 + NADH in the cytosol. malate dehydrogenase (decarboxylating) (NAD+), encoded by bin_003_contig9_97646_99343_+.
- (S)-malate + NADP+ <-> H+ + NADPH + oxaloacetate in the cytosol. (S)-Malate:NADP+ oxidoreductase, no gene assigned.
- oxaloacetate + GTP <-> CO2 + phosphoenolpyruvate + GDP in the cytosol. phosphoenolpyruvate carboxykinase, encoded by (bin_003_contig8_33342_35993_-) or (bin_003_contig11_154941_156470_-).
- oxaloacetate + ITP <-> CO2 + phosphoenolpyruvate + IDP in the cytosol. phosphoenolpyruvate carboxykinase, encoded by (bin_003_contig8_33342_35993_-) or (bin_003_contig11_154941_156470_-).
- phosphoenolpyruvate + GDP + H+ -> pyruvate + GTP in the cytosol. RXN-14117, encoded by (bin_003_contig12_34549_35961_+) or (bin_003_contig3_188117_189559_+).
- phosphoenolpyruvate + dGDP + H+ -> pyruvate + dGTP in the cytosol. RXN-14207, encoded by (bin_003_contig12_34549_35961_+) or (bin_003_contig3_188117_189559_+).
- phosphoenolpyruvate + dADP + H+ -> pyruvate + dATP in the cytosol. RXN-14192, encoded by (bin_003_contig12_34549_35961_+) or (bin_003_contig3_188117_189559_+).
- oxaloacetate + H+ -> pyruvate + CO2 in the cytosol. Oxaloacetate carboxy-lyase, no gene assigned.
- menaquinone-9 + 2 H+ + 2 e- -> menaquinol-9 in the cytosol. RXN-21404, no gene assigned.
- D-erythrose 4-phosphate <-> D-threose 4-phosphate in the cytosol. RXN-22715, encoded by bin_003_contig11_172453_173136_+.
- D-glycerate + NAD+ <-> H+ + hydroxypyruvate + NADH in the cytosol. D-Glycerate:NADP+ 2-oxidoreductase, no gene assigned.
- hydroxypyruvate <-> tartronate semialdehyde in the cytosol. Hydroxypyruvate ketol-isomerase, encoded by bin_003_contig5_221139_221918_-.
- D-glycerate + NAD+ <-> H+ + tartronate semialdehyde + NADH in the cytosol. (R)-Glycerate:NAD+ oxidoreductase, no gene assigned.
- D-glycerate + NADP+ <-> H+ + hydroxypyruvate + NADPH in the cytosol. hydroxypyruvate reductase (NADP+), encoded by (bin_003_contig7_196713_197582_+) or (bin_003_contig12_162649_163692_-).
- a [disulfide-bond carrier protein] carrying a disulfide bond + a protein with reduced L-cysteine residues -> a [disulfide-bond carrier protein] with reduced L-cysteine residues + a protein with a disulfide bond in the cytosol. protein-disulfide reductase, encoded by (bin_003_contig1_11299_11664_-) or (bin_003_contig6_164128_164271_+) or (bin_003_contig3_129684_130217_+) or (bin_003_contig10_267106_267960_+) or (bin_003_contig2_5675_6304_+) or (bin_003_contig5_191641_193401_+) or (bin_003_contig1_265301_265846_+) or (bin_003_contig7_68324_68656_-) or (bin_003_contig6_164399_164839_+) or (bin_003_contig2_78313_78567_+) or (bin_003_contig4_13440_14585_+).
- D-ribulose 5-phosphate + ATP <-> H+ + D-ribulose-1,5-bisphosphate + ADP in the cytosol. ATP:D-ribulose-5-phosphate 1-phosphotransferase, encoded by (bin_003_contig9_53824_54486_-) or (bin_003_contig11_190146_191015_-).
- an alkylated DNA + H2O -> a DNA containing an apurinic/apyrimidinic site + an alkylated nucleobase in the cytosol. 3-methyladenine DNA glycosylase II, encoded by (bin_003_contig10_123267_123764_+) or (bin_003_contig10_122302_123294_+).
- a peptide with an N-terminal L-alanine + H2O -> L-alanine + a peptide in the cytosol. 3.4.11.2-RXN, encoded by bin_003_contig12_354184_356799_-.
- S-adenosyl-L-methionine + trans-aconitate -> (E)-3-(methoxycarbonyl)pent-2-enedioate + S-adenosyl-L-homocysteine in the cytosol. S-adenosyl-L-methionine:(E)-prop-1-ene-1,2,3-tricarboxylate, encoded by bin_003_contig6_297241_298017_+.
- 5-amino-4-imidazolecarboxyamide + 5-phospho-α-D-ribose 1-diphosphate -> 5-amino-1-(5-phospho-D-ribosyl)imidazole-4-carboxamide + diphosphate in the cytosol. 5-amino-4-imidazolecarboxamide phosphoribosyltransferase, encoded by bin_003_contig10_291621_292211_-.
- L-ribulose 5-phosphate <-> D-xylulose 5-phosphate in the cytosol. L-ribulose-5-phosphate 4-epimerase, encoded by bin_003_contig3_45904_46602_-.
- S-adenosyl-L-methionine + a [protein]-L-β-isoaspartate -> S-adenosyl-L-homocysteine + a protein L-β-isoaspartate α-methyl ester in the cytosol. D-aspartyl/L-isoaspartyl methyltransferase, encoded by bin_003_contig6_288647_289273_+.
- S-adenosyl-L-methionine + a guanine2069 in 23S rRNA -> an N7-methylguanine2069 in 23S rRNA + S-adenosyl-L-homocysteine in the cytosol. RXN0-6950, encoded by bin_003_contig12_339887_342004_-.
- (S)-2-chloropropanoate + H2O -> (R)-lactate + chloride + H+ in the cytosol. 2-chloroacrylate reductase, encoded by (bin_003_contig3_390802_391470_-) or (bin_003_contig5_30738_31421_-).
- 2 S-adenosyl-L-methionine + adenine2503 in 23S rRNA + 2 a reduced [2Fe-2S] ferredoxin -> S-adenosyl-L-homocysteine + L-methionine + 5'-deoxyadenosine + a 2-methyladenine2503 in 23S rRNA + 2 an oxidized [2Fe-2S] ferredoxin in the cytosol. 23S rRNA (adenine2503-C2)-methyltransferase, encoded by bin_003_contig1_114387_115517_+.
- an (S)-2-halocarboxylate + H2O -> a (2R)-2-hydroxyfatty acid + a halide anion + H+ in the cytosol. (R,S)-2-haloacid dehalogenase (configuration-inverting), encoded by (bin_003_contig3_390802_391470_-) or (bin_003_contig5_30738_31421_-).
- S-adenosyl-L-methionine + a guanine2445 in 23S rRNA -> an N2-methylguanine2445 in 23S rRNA + S-adenosyl-L-homocysteine + H+ in the cytosol. 23S rRNA (guanine2445-N2)-methyltransferase, encoded by bin_003_contig12_339887_342004_-.
- a uridine516 in 16S rRNA <-> a 16S rRNA pseudouridine516 in the cytosol. 16S PsiI516 synthase, encoded by bin_003_contig9_136623_137345_-.
- ATP [cytosol] + a ferric hydroxamate complex [extracellular] + H2O [cytosol] -> ADP [cytosol] + phosphate [cytosol] + a ferric hydroxamate complex [cytosol] + H+ [cytosol]. ABC-11-RXN.cp, encoded by (bin_003_contig5_135471_136268_-) or (bin_003_contig4_143033_143827_+) or (bin_003_contig6_55561_56340_+) or (bin_003_contig9_112833_113621_-) or (bin_003_contig10_107164_108636_+).
- ATP [cytosol] + iron(III)-enterobactin complex [extracellular] + H2O [cytosol] -> ADP [cytosol] + phosphate [cytosol] + iron(III)-enterobactin complex [cytosol] + H+ [cytosol]. ABC-10-RXN.cp, encoded by (bin_003_contig5_135471_136268_-) or (bin_003_contig4_143033_143827_+) or (bin_003_contig6_55561_56340_+) or (bin_003_contig9_112833_113621_-) or (bin_003_contig10_107164_108636_+).
- lipid A-core oligosaccharide (E. coli K-12 core type) + di-trans,octa-cis-undecaprenyl diphosphate -> lipid A-core 1-diphosphate + di-trans,octa-cis-undecaprenyl phosphate in the cytosol. RXN0-5383, encoded by bin_003_contig9_125438_126145_+.
- UDP-N-acetyl-α-D-glucosamine + di-trans,octa-cis-undecaprenyl phosphate -> α-D-GlcNAc-PP-Und + UMP in the cytosol. UDP-N-acetylglucosamine:undecaprenylphosphate N-acetylglucosamine -1-phosphate transferase, encoded by bin_003_contig7_65368_66312_-.
- UDP-N-acetyl-α-D-mannosaminuronate + α-D-GlcNAc-PP-Und -> β-D-ManNAcA-(1→4)-α-D-GlcNAc-PP-Und + UDP + H+ in the cytosol. ManNAcA transferase, encoded by bin_003_contig7_55630_56364_-.
- dTDP-4-acetamido-α-D-fucose + β-D-ManNAcA-(1→4)-α-D-GlcNAc-PP-Und <-> H+ + α-D-Fuc4NAc-(1→4)-β-D-ManNAcA-(1→4)-GlcNAc-PP-Und + dTDP in the cytosol. dTDP-N-4-acetamido-4,6-dideoxy-D-galactose transferase, encoded by bin_003_contig7_57723_58793_-.
- UDP-N-acetyl-α-D-glucosamine + trans,octacis-decaprenyl phosphate <-> N-acetyl-α-D-glucosaminyl-diphospho-trans,octacis-decaprenol + UMP in the cytosol. RXN-6380, encoded by bin_003_contig7_65368_66312_-.
- UDP-N-acetyl-α-D-muramoyl-L-alanyl-γ-D-glutamyl-L-lysyl-D-alanyl-D-alanine + di-trans,octa-cis-undecaprenyl phosphate <-> Und-PP-Mur2Ac-L-Ala-γ-D-Glu-L-Lys-D-Ala-D-Ala + UMP in the cytosol. MraY transferase, encoded by (bin_003_contig7_65368_66312_-) or (bin_003_contig12_275223_275798_-) or (bin_003_contig4_68073_69155_+).
- Und-PP-Mur2Ac-L-Ala-γ-D-Glu-L-Lys-D-Ala-D-Ala + UDP-N-acetyl-α-D-glucosamine <-> H+ + Und-PP-β-D-GlcNAc-(1->4)-MurNAc-L-Ala-γ-D-Glu-L-Lys-D-Ala-D-Ala + UDP in the cytosol. MurG transferase, encoded by bin_003_contig4_71685_72746_+.
- UDP-N-acetyl-α-D-muramoyl-L-alanyl-γ-D-glutamyl-L-lysyl-D-alanine + di-trans,octa-cis-undecaprenyl phosphate <-> Und-PP-Mur2Ac-L-Ala-γ-D-Glu-L-Lys-D-Ala + UMP in the cytosol. RXN-11347, encoded by (bin_003_contig7_65368_66312_-) or (bin_003_contig12_275223_275798_-) or (bin_003_contig4_68073_69155_+).
- Und-PP-Mur2Ac-L-Ala-γ-D-Glu-L-Lys-D-Ala + UDP-N-acetyl-α-D-glucosamine <-> H+ + Und-PP-β-D-GlcNAc-(1→4)-Mur2Ac-L-Ala-γ-D-Glu-L-Lys-D-Ala + UDP in the cytosol. RXN-11346, encoded by bin_003_contig4_71685_72746_+.
- UDP-α-D-galactose + di-trans,octa-cis-undecaprenyl phosphate -> α-D-Gal-PP-Und + UMP in the cytosol. UDP galactose:undecaprenyl-phosphate galactose phosphotransferase, encoded by (bin_003_contig3_121413_122879_+) or (bin_003_contig9_47403_48836_-).
- UDP-N-acetyl-α-D-muramoyl-L-alanyl-γ-D-glutamyl-meso-2,6-diaminopimeloyl-D-alanyl-D-lactate + di-trans,octa-cis-undecaprenyl phosphate -> Und-PP-Mur2Ac-L-Ala-γ-D-Glu-DAP-D-Ala-D-Lac + UMP in the cytosol. RXN-22610, encoded by (bin_003_contig7_65368_66312_-) or (bin_003_contig12_275223_275798_-) or (bin_003_contig4_68073_69155_+).
- Und-PP-Mur2Ac-L-Ala-γ-D-Glu-DAP-D-Ala-D-Lac + UDP-N-acetyl-α-D-glucosamine -> β-D-GlcNAc-(1→4)-Mur2Ac(oyl-L-Ala-γ-D-Glu-DAP-D-Ala-D-Lac)-PP-Und + UDP + H+ in the cytosol. RXN-22611, encoded by bin_003_contig4_71685_72746_+.
- β-D-GlcNAc-(1→4)-Mur2Ac(oyl-L-Ala-γ-D-Glu-DAP-D-Ala-D-Lac)-PP-Und + H2O -> ditrans,octacis-undecaprenyldiphospho-N-acetyl-(N-acetylglucosaminyl)muramate + L-alanyl-γ-D-glutamyl-meso-2,6-diaminopimeloyl-D-alanyl-D-lactate + H+ in the cytosol. RXN-22613, encoded by (bin_003_contig6_236580_237815_+) or (bin_003_contig4_90863_91414_+) or (bin_003_contig13_45946_47595_+) or (bin_003_contig1_204366_205223_-) or (bin_003_contig12_419356_420180_-).
- ATP [cytosol] + iron(III) dicitrate [extracellular] + H2O [cytosol] -> ADP [cytosol] + phosphate [cytosol] + iron(III) dicitrate [cytosol] + H+ [cytosol]. Fe(III)dicitrate-ABC transport, encoded by (bin_003_contig5_135471_136268_-) or (bin_003_contig4_143033_143827_+) or (bin_003_contig6_55561_56340_+) or (bin_003_contig9_112833_113621_-) or (bin_003_contig10_107164_108636_+).
- α-D-Kdo-(2→4)-α-D-Kdo-(2→6)-lipid A (E. coli) + di-trans,octa-cis-undecaprenyl diphosphate -> α-D-Kdo-(2→4)-α-D-Kdo-(2→6)-lipid A 1-diphosphate + di-trans,octa-cis-undecaprenyl phosphate in the cytosol. RXN-16281, encoded by bin_003_contig9_125438_126145_+.
- GTP + AMP <-> GDP + ADP in the cytosol. nucleoside monophosphate kinase, encoded by (bin_003_contig12_384871_385611_-) or (bin_003_contig10_283499_284143_-) or (bin_003_contig4_164895_165620_+) or (bin_003_contig12_218030_218665_-) or (bin_003_contig2_32808_33431_-).
- S-adenosyl-L-methionine + a guanosine18 in tRNA -> a 2'-O-methylguanosine18 in tRNA + S-adenosyl-L-homocysteine + H+ in the cytosol. tRNA (uracil-2'-O-)-methyltransferase, encoded by (bin_003_contig1_100085_100306_+) or (bin_003_contig2_81176_81442_-) or (bin_003_contig1_100324_100881_+) or (bin_003_contig2_29647_30342_-).
- S-adenosyl-L-methionine + a cytosine1962 in 23S rRNA -> a 5-methylcytosine1962 in 23S rRNA + S-adenosyl-L-homocysteine + H+ in the cytosol. 23S rRNA (cytosine1962-C5)-methyltransferase, encoded by bin_003_contig12_320044_321234_+.
- (2S,3S)-2,3-dihydroxy-5-oxohexanedioate -> pyruvate + tartronate semialdehyde in the cytosol. rxn02346, encoded by bin_003_contig6_258236_259003_+.
- glutarate semialdehyde + NADP+ + H2O <-> glutarate + NADPH + 2 H+ in the cytosol. RXN-8182, encoded by (bin_003_contig13_30596_32053_+) or (bin_003_contig3_393396_394988_-) or (bin_003_contig12_314868_316241_+).
- ATP [cytosol] + an (aminoalkyl)phosphonate [extracellular] + H2O [cytosol] -> ADP [cytosol] + an (aminoalkyl)phosphonate [cytosol] + phosphate [cytosol] + H+ [cytosol]. TRANS-RXN-238, encoded by bin_003_contig3_362240_363082_-.
- ATP [cytosol] + an organophosphonate [extracellular] + H2O [cytosol] -> ADP [cytosol] + an organophosphonate [cytosol] + phosphate [cytosol] + H+ [cytosol]. phosphonate transport via ABC system, encoded by bin_003_contig3_362240_363082_-.
- ATP [cytosol] + H2O [cytosol] + an alkylphosphonate [extracellular] -> ADP [cytosol] + phosphate [cytosol] + an alkylphosphonate [cytosol] + H+ [cytosol]. ABC-23-RXN.cp, encoded by bin_003_contig3_362240_363082_-.
- 1-(oleoyl)-sn-glycero-3-phosphoethanolamine + H2O -> sn-glycero-3-phosphoethanolamine + oleate + H+ in the cytosol. RXN-15035, encoded by (bin_003_contig7_32284_33276_-) or (bin_003_contig10_265595_266221_+).
- sn-glycero-3-phosphoethanolamine + H2O -> sn-glycerol 3-phosphate + ethanolamine + H+ in the cytosol. glycerophosphorylethanolamine phosphodiesterase, encoded by bin_003_contig5_349858_350601_-.
- CMP + H2O -> cytosine + D-ribofuranose 5-phosphate in the cytosol. Cytidine-5'-monophosphate phosphoribo(deoxyribo)hydrolase, encoded by bin_003_contig6_246799_248154_-.
- a pyrimidine ribonucleotide + H2O -> D-ribose 5-phosphate + a pyrimidine base in the cytosol. Pyr5N, encoded by bin_003_contig6_246799_248154_-.
- a 2-lysophosphatidylethanolamine + H2O -> a carboxylate + sn-glycero-3-phosphoethanolamine + H+ in the cytosol. RXN-19312, encoded by (bin_003_contig7_32284_33276_-) or (bin_003_contig10_265595_266221_+).
- H2O + an acyl phosphate <-> phosphate + a carboxylate + H+ in the cytosol. 1,3-diphosphoglycerate phosphatase, encoded by bin_003_contig12_319683_319961_-.
- a lysophospholipid + H2O -> a carboxylate + a glycerophosphodiester + H+ in the cytosol. RXN-21069, encoded by (bin_003_contig7_32284_33276_-) or (bin_003_contig10_265595_266221_+).
- mutated tRNA + H2O -> a nucleoside 5'-monophosphate in the cytosol. RXN0-6525, encoded by bin_003_contig3_37055_38989_+.
- a nucleoside 5'-monophosphate + ATP -> a nucleoside diphosphate + ADP in the cytosol. nucleoside monophosphate kinase, encoded by (bin_003_contig12_384871_385611_-) or (bin_003_contig10_283499_284143_-) or (bin_003_contig4_164895_165620_+) or (bin_003_contig12_218030_218665_-) or (bin_003_contig2_32808_33431_-).
- a nucleoside diphosphate + H2O -> a nucleoside 5'-monophosphate + phosphate + H+ in the cytosol. nucleoside-diphosphatase, encoded by (bin_003_contig12_188008_188481_+) or (bin_003_contig10_313375_314196_-) or (bin_003_contig4_83199_83594_+).
- a nucleoside 3',5'-bisphosphate + H2O <-> a nucleoside 5'-monophosphate + phosphate in the cytosol. RXN-16009, encoded by bin_003_contig3_65678_66562_-.
- an NDP-α-D-glucose + 3-phospho-D-glycerate <-> 2-O-(α-D-glucopyranosyl)-3-phospho-D-glycerate + a nucleoside diphosphate + H+ in the cytosol. a NDP-glucose glucosyl-3-phosphoglycerate synthase, encoded by bin_003_contig3_322841_324061_+.
- a ribonucleic acid + phosphate <-> a ribonucleic acid + a nucleoside diphosphate in the cytosol. tRNA nucleotidyltransferase, encoded by (bin_003_contig2_51090_51806_+) or (bin_003_contig2_48210_49073_-).
- a single-stranded RNA + phosphate <-> a single-stranded RNA + a nucleoside diphosphate in the cytosol. 2.7.7.8-RXN, encoded by (bin_003_contig5_110158_110334_-) or (bin_003_contig5_108200_110041_-).
- ATP + a ribonucleic acid -> diphosphate + a ribonucleic acid in the cytosol. ATP:polynucleotide adenylyltransferase, encoded by (bin_003_contig4_130965_132314_-) or (bin_003_contig13_187536_187781_-) or (bin_003_contig13_186550_187521_-).
- a nucleoside triphosphate + a ribonucleic acid -> diphosphate + a ribonucleic acid in the cytosol. DNA-directed 5'-3' RNA polymerase, encoded by (bin_003_contig13_181055_181450_-) or (bin_003_contig2_32475_32750_-) or (bin_003_contig11_224739_225728_+) or (bin_003_contig13_181462_182799_-).
- α-D-lyxopyranose <-> D-xylulose in the cytosol. D-Lyxose aldose-ketose-isomerase, encoded by bin_003_contig3_352427_353110_-.
- RNase II degradation substrate mRNA + H2O -> a nucleoside 5'-monophosphate in the cytosol. Exoribonuclease II, encoded by bin_003_contig3_37055_38989_+.
- RNase II poly-A substrate mRNA + H2O -> RNase II substrate with no poly-A tail + AMP in the cytosol. RXN0-6524, encoded by bin_003_contig3_37055_38989_+.
- a 2-lysophosphatidylcholine + H2O -> a carboxylate + sn-glycero-3-phosphocholine + H+ in the cytosol. 2-lysophosphatidylcholine acylhydrolase, encoded by (bin_003_contig7_32284_33276_-) or (bin_003_contig10_265595_266221_+).
- a protein + ATP + H2O -> 2 a peptide + ADP + phosphate in the cytosol. ATP-dependent HslV-HslU proteinase, encoded by bin_003_contig8_21941_22477_-.
- a β-D-mannoside + H2O -> β-D-mannopyranose + a non glycosylated sugar acceptor in the cytosol. beta-D-mannosidase, encoded by bin_003_contig3_347123_347845_-.
- a reduced flavodoxin + NADP+ <-> an oxidized flavodoxin + NADPH + H+ in the cytosol. Adrenodoxin reductase, encoded by bin_003_contig8_13527_14273_-.
- a ribonucleoside 2',3'-cyclic phosphate + H2O -> a ribonucleoside 3'-phosphate + H+ in the cytosol. 2',3 '-cyclic AMP phosphodiesterase, encoded by bin_003_contig13_69954_71900_-.
- cellulose + H2O -> 2 a cellodextrin in the cytosol. 1,4-(1,3,1,4)-beta-D-glucan 4-glucanohydrolase, encoded by bin_003_contig7_99064_100068_-.
- a double stranded DNA + H2O -> a 5'-phosphooligonucleotide in the cytosol. E. coli exonuclease V, encoded by (bin_003_contig6_223082_226462_+) or (bin_003_contig6_233002_234852_+) or (bin_003_contig6_232061_233005_+) or (bin_003_contig6_229461_232064_+).
- guanosine 2',3'-cyclic monophosphate + H2O -> guanosine 3'-monophosphate + H+ in the cytosol. 2',3'-Cyclic GMP 3'-nucleotidohydrolase, encoded by bin_003_contig13_69954_71900_-.
- cytidine 2',3'-cyclic monophosphate + H2O -> cytidine-3'-monophosphate + H+ in the cytosol. 2',3'-Cyclic CMP 3'-nucleotidohydrolase, encoded by bin_003_contig13_69954_71900_-.
- uridine 2'3'-cyclic monophosphate + H2O -> uridine 3'-monophosphate + H+ in the cytosol. 2',3'-Cyclic UMP 3'-nucleotidohydrolase, encoded by bin_003_contig13_69954_71900_-.
- adenosine 2',3'-cyclic monophosphate + H2O -> adenosine 3'-monophosphate + H+ in the cytosol. 2',3'-Cyclic AMP 3'-nucleotidohydrolase, encoded by bin_003_contig13_69954_71900_-.
- dihomo γ-linolenoyl-CoA + H2O -> di-homo-γ-linolenate + coenzyme A + H+ in the cytosol. palmitoyl-CoA hydrolase, encoded by bin_003_contig10_265595_266221_+.
- (5Z,8Z,11Z,14Z,17Z)-icosapentaenoyl-CoA + H2O -> (5Z,8Z,11Z,14Z,17Z)-icosapentaenoate + coenzyme A + H+ in the cytosol. palmitoyl-CoA hydrolase, encoded by bin_003_contig10_265595_266221_+.
- a double stranded DNA + H2O -> a double stranded DNA with 5'-terminal phosphate in the cytosol. type II site-specific deoxyribonuclease, encoded by bin_003_contig6_215177_215953_-.
- a CDP-diacylglycerol + a phosphatidylglycerol <-> a cardiolipin + CMP + H+ in the cytosol. RXN-8141, encoded by bin_003_contig12_296686_297234_-.
- D-glycerate + ATP -> H+ + 3-phospho-D-glycerate + ADP in the cytosol. ATP:(R)-glycerate 3-phosphotransferase, encoded by bin_003_contig3_322020_322817_+.
- a [protein]-L-histidine + 2,3-diphospho-D-glycerate <-> a [protein]-Nπ-phospho-L-histidine + 3-phospho-D-glycerate in the cytosol. RXN-15511, no gene assigned.
- ADP-α-D-glucose + 3-phospho-D-glycerate -> 2-O-(α-D-glucopyranosyl)-3-phospho-D-glycerate + ADP + H+ in the cytosol. RXN-21298, encoded by bin_003_contig3_322841_324061_+.
- a [protein]-L-histidine + 2,3-diphospho-D-glycerate <-> a [protein]-Nπ-phospho-L-histidine + 2/3-phospho-D-glycerate in the cytosol. RXN-15509, no gene assigned.
- a [protein]-Nπ-phospho-L-histidine + 2/3-phospho-D-glycerate <-> a [protein]-L-histidine + 2,3-diphospho-D-glycerate in the cytosol. RXN-15512, no gene assigned.
- a [protein]-Nπ-phospho-L-histidine + 2-phospho-D-glycerate <-> a [protein]-L-histidine + 2,3-diphospho-D-glycerate in the cytosol. RXN-15510, no gene assigned.
- a [protein]-L-histidine + ATP -> a [protein]-N-phospho-L-histidine + ADP + H+ in the cytosol. 2.7.13.3-RXN, encoded by (bin_003_contig10_115520_117058_+) or (bin_003_contig9_73172_74563_+) or (bin_003_contig11_154193_154780_+) or (bin_003_contig12_109071_111059_-) or (bin_003_contig5_248563_248895_+) or (bin_003_contig2_81478_82854_-) or (bin_003_contig1_87992_89371_+) or (bin_003_contig12_193044_194081_+) or (bin_003_contig5_164148_164708_-) or (bin_003_contig1_177514_179202_-) or (bin_003_contig9_158782_161442_+) or (bin_003_contig1_213832_215169_+) or (bin_003_contig5_248844_249920_+) or (bin_003_contig1_244106_245821_-) or (bin_003_contig11_153423_154169_+) or (bin_003_contig2_14639_15688_-) or (bin_003_contig10_369712_371022_-) or (bin_003_contig10_224423_224722_+) or (bin_003_contig6_261328_264057_-) or (bin_003_contig5_164693_166600_-) or (bin_003_contig12_192622_193134_+) or (bin_003_contig10_117067_118590_+) or (bin_003_contig9_162136_164913_-) or (bin_003_contig7_260501_261832_-) or (bin_003_contig12_144941_146632_+) or (bin_003_contig11_72557_75232_+) or (bin_003_contig10_221115_224369_+).
- prenyl diphosphate + an adenosine37 in tRNA -> N6-(3-methylbut-2-en-1-yl)-adenosine37 in tRNA + diphosphate in the cytosol. IPP transferase, encoded by (bin_003_contig13_50089_50442_+) or (bin_003_contig13_49502_50047_+).
- an N-acetyl-β-D-hexosaminide + H2O -> an N-acetyl-β-D-hexosamine + an alcohol in the cytosol. 3.2.1.52-RXN, encoded by (bin_003_contig12_208131_209174_-) or (bin_003_contig5_91741_93852_-).
- N-acetyl-β-D-glucosaminyl-(1 → 4)-N-acetyl-β-D-muramate + H2O -> N-acetyl-β-D-glucosamine + N-acetyl-D-muramate in the cytosol. RXN-21432, encoded by (bin_003_contig12_208131_209174_-) or (bin_003_contig5_91741_93852_-).
- a peptidoglycan (L. plantarum) + H2O -> a peptidoglycan with N-acetyl-β-D-glucosamine at the reducing end (L. plantarum) + a peptidoglycan with N-acetylmuramoyl-pentadepsipeptide at the non-reducing end (L. plantarum) in the cytosol. RXN-22612, encoded by (bin_003_contig12_208131_209174_-) or (bin_003_contig5_91741_93852_-).
- a peptidoglycan + H2O -> a peptidoglycan with N-acetyl-β-D-glucosamine at the reducing end + a peptidoglycan with N-acetylmuramoyl-pentapeptide at the non-reducing end in the cytosol. RXN-22591, encoded by (bin_003_contig12_208131_209174_-) or (bin_003_contig5_91741_93852_-).
- ADP-L-glycero-β-D-manno-heptose + glucosyl-(heptosyl)2-Kdo2-lipid A-phosphate -> glucosyl-(heptosyl)3-Kdo2-lipid A-phosphate (E. coli) + ADP + H+ in the cytosol. lipopolysaccharide core heptosyltransferase, encoded by bin_003_contig2_61872_62168_-.
- a double-stranded oligonucleotide + H2O -> a nucleoside 5'-monophosphate in the cytosol. oligonucleotidase, encoded by bin_003_contig13_41229_41807_+.
- 2 GTP -> cyclic di-3',5'-guanylate + 2 diphosphate in the cytosol. rxn07846, encoded by (bin_003_contig13_234075_236165_+) or (bin_003_contig3_324171_324419_-) or (bin_003_contig9_55863_58040_+) or (bin_003_contig13_231764_233914_+) or (bin_003_contig3_324449_325501_-) or (bin_003_contig3_325501_325707_-).
- cyclic di-3',5'-guanylate + H2O -> H+ + 5'-phosphoguanylyl(3'→5')guanosine in the cytosol. cyclic bis(3->5')diguanylate 3-guanylylhydrolase, encoded by (bin_003_contig3_144909_146471_+) or (bin_003_contig9_127534_129099_+) or (bin_003_contig3_41644_43671_+) or (bin_003_contig7_76340_77146_-).
- a [protein]-L-proline (ω = 180) <-> a [protein]-L-proline (ω = 0) in the cytosol. Peptidylproline cis-trans-isomerase, encoded by (bin_003_contig13_68653_69273_+) or (bin_003_contig7_73789_74217_+) or (bin_003_contig10_317989_319974_-) or (bin_003_contig11_183284_183856_+) or (bin_003_contig4_21069_21539_+) or (bin_003_contig11_203847_204677_+) or (bin_003_contig4_33805_35100_-) or (bin_003_contig10_325478_326782_-) or (bin_003_contig10_259448_260005_+) or (bin_003_contig11_202748_203302_+).
- NAD+ + H+ + 2 e- -> NADH in the cytosol. RXN0-5248, no gene assigned.
- a tripeptide + H2O -> a proteinogenic amino acid + a dipeptide in the cytosol. alanine-phenylalanine-proline arylamidase, encoded by bin_003_contig12_195393_196619_-.
- a proteinogenic amino acid + H2O + dioxygen -> a 2-oxo carboxylate + ammonium + hydrogen peroxide in the cytosol. L-amino-acid oxidase, encoded by bin_003_contig1_67366_68985_-.
- H2O + a dipeptide -> 2 a proteinogenic amino acid in the cytosol. MDP, encoded by bin_003_contig11_46576_47625_+.
- 2-amino-2'-deoxy-N6-[(2S)-succino]adenylate -> dZMP + fumarate in the cytosol. RXN-22497, encoded by bin_003_contig12_190355_191725_+.
- ATP + dZMP -> ADP + dZDP in the cytosol. RXN-22498, encoded by bin_003_contig2_32808_33431_-.
- (S)-1-pyrroline-5-carboxylate + 2 e- + 3 H+ -> L-proline in the cytosol. RXN0-7005, no gene assigned.
- a stearoyl-[acp] + α-Kdo-(2->4)-α-Kdo-(2->6)-lipid IVA (H. pylori) -> α-Kdo-(2->4)-α-Kdo-(2->6)-(octadecanoyl)-lipid IVA (H. pylori) + a soluble [acyl-carrier protein] in the cytosol. RXN2DNV-6, encoded by (bin_003_contig12_257672_258595_+) or (bin_003_contig2_41613_42059_-) or (bin_003_contig2_41137_41607_-).
- phosphoribulosylformimino-AICAR-phosphate + ammonia -> D-erythro-1-(imidazol-4-yl)-glycerol 3-phosphate + 5-amino-1-(5-phospho-D-ribosyl)imidazole-4-carboxamide + H2O in the cytosol. RXN-17900, no gene assigned.
- ADP-L-glycero-β-D-manno-heptose + α-Hep-(1→5)-[α-Kdo-(2→4)]-α-Kdo-(2→6)-lipid A (E. coli) -> α-Hep-(1→3)-α-Hep-(1→5)-[α-Kdo-(2→4)]-α-Kdo-(2→6)-lipid A (E. coli) + ADP + H+ in the cytosol. ADP-heptose-lipopolysaccharide heptosyltransferase, encoded by (bin_003_contig2_61872_62168_-) or (bin_003_contig2_71152_72114_+) or (bin_003_contig2_70106_71149_+).
- RNase E degradation substrate mRNA + H2O -> an mRNA fragment in the cytosol. RNase E, encoded by (bin_003_contig12_229497_232505_+) or (bin_003_contig12_229009_229461_+).
- UDP-N-acetyl-α-D-glucosamine + H2O -> N-acetyl-α-D-mannosamine + UDP + H+ in the cytosol. RXN-9987, encoded by bin_003_contig7_63147_64271_-.
- RNase G degradation substrate mRNA + H2O -> 2 an mRNA fragment in the cytosol. RXN0-6523, encoded by (bin_003_contig12_229497_232505_+) or (bin_003_contig12_229009_229461_+).
- a 9S rRNA + 2 H2O -> a 5S rRNA + 2 an rRNA fragment in the cytosol. RXN0-6522, encoded by (bin_003_contig12_229497_232505_+) or (bin_003_contig12_229009_229461_+).
- L-cystathionine + H2O -> L-cysteine + 2-oxobutanoate + ammonium in the cytosol. cystathionine gamma-lyase, encoded by (bin_003_contig13_221776_222966_-) or (bin_003_contig8_28397_29557_+) or (bin_003_contig1_219286_219879_-) or (bin_003_contig1_212073_212954_+) or (bin_003_contig1_101715_102884_+) or (bin_003_contig1_218909_219094_-).
- L-cysteine + H2O -> pyruvate + hydrogen sulfide + ammonium in the cytosol. cystathionine gamma-lyase, encoded by (bin_003_contig13_221776_222966_-) or (bin_003_contig8_28397_29557_+) or (bin_003_contig1_219286_219879_-) or (bin_003_contig1_212073_212954_+) or (bin_003_contig1_101715_102884_+) or (bin_003_contig1_218909_219094_-).
- an L-cysteinyl-[tRNACys] + H2O <-> L-cysteine + a tRNACys + H+ in the cytosol. RXN-16637, encoded by (bin_003_contig3_252921_253628_+) or (bin_003_contig4_188272_188655_+).
- (R)-4'-phosphopantothenoyl-cytidylate + L-cysteine -> (R)-4'-phosphopantothenoyl-L-cysteine + CMP + 2 H+ in the cytosol. RXN-22915, no gene assigned.
- L-homoserine -> 2-oxobutanoate + ammonium in the cytosol. cystathionine gamma-lyase, encoded by (bin_003_contig13_221776_222966_-) or (bin_003_contig8_28397_29557_+) or (bin_003_contig1_219286_219879_-) or (bin_003_contig1_212073_212954_+) or (bin_003_contig1_101715_102884_+) or (bin_003_contig1_218909_219094_-).
- RNase E mRNA processing substrate + H2O -> RNase E processing product mRNA + an mRNA fragment in the cytosol. RXN0-6521, encoded by (bin_003_contig12_229497_232505_+) or (bin_003_contig12_229009_229461_+).